One subsystem of 407148.6 (emmamglass/PATHGENN), a genome-scale metabolic model of Campylobacter jejuni subsp. jejuni 81116: 6 reactions and 11 genes.
The model file names no subsystems; reactions are grouped by the subsystem or pathway that their identifiers have in BiGG, VMH, KEGG or MetaCyc, so a group may be only a fragment of its pathway.
Gene identifiers with a prefix, such as cju:C8J_1482, appear to be sequence matches in KEGG and can belong to other species.

reaction | equation | compartment | EC | gene rule | PMID
dimethyl sulfide:menaquinone oxidoreductase | Methyl sulfide + mql7 + H2O <=> DMSO + Menaquinol | cytosol | 1.8.5.3 | cju:C8J_1482 or cju:C8J_1484 or loki:Lokiarch_16140 or cjx:BN867_15510 or cju:C8J_1485 | -
alkanesulfonate, reduced-FMN:oxygen oxidoreductase | Alkanesulfonate + FMNH2 + O2 <=> FMN + Sulfite + RCHO + H2O | cytosol | 1.14.14.5 | arh:AHiyo8_35660 | -
Sulfite oxidase | H2O + O2 + Sulfite => H2O2 + Sulfate + H+ | cytosol | 1.8.3.1 | het:BBW65_02360 or pter:C2L65_44215 | -
3'-Phospho-5'-Adenylyl Sulfate 3'-Phosphohydrolase | H2O + 3-phosphoadenylylsulfate => Phosphate + APS | cytosol | 3.1.3.7 | cju:C8J_1579 or bcp:BLBCPU_438 | -
Amp,Sulfite:Acceptor Oxidoreductase (Adenosine-5'-Phosphosulfate-Forming) | APS + FADH2 => FAD + AMP + H+ + Sulfite | cytosol | 1.8.99.2 | csc:Csac_1641 | -
L-Homocysteine Hydrogen-Sulfide-Lyase (Deaminating; 2-Oxobutanoate-Forming) | H2O + Homocysteine => NH3 + H+ + 2-Oxobutyrate + H2S | cytosol | 4.4.1.2 | - | -

Genes: cju:C8J_1482, cju:C8J_1484, loki:Lokiarch_16140, cjx:BN867_15510, cju:C8J_1485, arh:AHiyo8_35660, het:BBW65_02360, pter:C2L65_44215, cju:C8J_1579, bcp:BLBCPU_438, csc:Csac_1641

Subsystem: Sulfur metabolism